One subsystem of EMBL GEMs Mycobacterium diernhoferi Bard, a genome-scale metabolic model of Mycobacterium diernhoferi Bard: 3 reactions and 3 genes.
The model file names no subsystems; reactions are grouped by the subsystem or pathway that their identifiers have in BiGG, VMH, KEGG or MetaCyc, so a group may be only a fragment of its pathway.

1. HSDx, EC 1.1.1.3
   L-Homoserine + NAD+ <=> L-Aspartate 4-semialdehyde + H+ + NADH  (cytosol)
   Genes: WP_073858287.1

2. L-allo-Threonine Aldolase, EC 4.1.2.5
   L-Allo-threonine => Acetaldehyde + Glycine  (cytosol)
   Genes: WP_073857220.1 or WP_073857958.1

3. Threonine aldolase, EC 4.1.2.5
   L-Threonine => Acetaldehyde + Glycine  (cytosol)
   Genes: WP_073857220.1 or WP_073857958.1

Genes: WP_073858287.1, WP_073857220.1, WP_073857958.1

Subsystem: Glycine, serine, alanine, and threonine metabolism